Cardiolipin Biosynthesis CL(18:2(9Z,12Z)/18:1(9Z)/18:4(6Z,9Z,12Z,15Z)/14:0) (SMP0217469)

Organism: Homo sapiens
Category: Metabolite Pathway / Metabolic

Summary
Cardiolipin (CL) is an important component of the inner mitochondrial membrane where it constitutes about 20% of the total lipid composition. It is essential for the optimal function of numerous enzymes that are involved in mitochondrial energy metabolism (Wikipedia). Cardiolipin biosynthesis occurs mainly in the mitochondria, but there also exists an alternative synthesis route for CDP-diacylglycerol that takes place in the endoplasmic reticulum. This second route may supplement this pathway. All membrane-localized enzymes are coloured dark green in the image. First, dihydroxyacetone phosphate (or glycerone phosphate) from glycolysis is used by the cytosolic enzyme glycerol-3-phosphate dehydrogenase [NAD(+)] to synthesize sn-glycerol 3-phosphate. Second, the mitochondrial outer membrane enzyme glycerol-3-phosphate acyltransferase esterifies an acyl-group to the sn-1 position of sn-glycerol 3-phosphate to form 1-acyl-sn-glycerol 3-phosphate (lysophosphatidic acid or LPA). Third, the enzyme 1-acyl-sn-glycerol-3-phosphate acyltransferase converts LPA into phosphatidic acid (PA or 1,2-diacyl-sn-glycerol 3-phosphate) by esterifying an acyl-group to the sn-2 position of the glycerol backbone. PA is then transferred to the inner mitochondrial membrane to continue cardiolipin synthesis. Fourth, magnesium-dependent phosphatidate cytidylyltransferase catalyzes the conversion of PA into CDP-diacylglycerol. Fifth, CDP-diacylglycerol--glycerol-3-phosphate 3-phosphatidyltransferase synthesizes phosphatidylglycerophosphate (PGP). Sixth, phosphatidylglycerophosphatase and protein-tyrosine phosphatase dephosphorylates PGP to form phosphatidylglycerol (PG). Last, cardiolipin synthase catalyzes the synthesis of cardiolipin by transferring a phosphatidyl group from a second CDP-diacylglycerol to PG. It requires a divalent metal cation cofactor.

References
PMID 16678169, PMID 21173190, PMID 22409430, PMID 16460752, PMID 24549054, PMID 7772607, PMID 14702039, PMID 17974005